AGORA2 Bacillus amyloliquefaciens DSM7: Inositol phosphate metabolism
Organism: Bacillus amyloliquefaciens DSM7
9 reactions and 7 genes.

1. 2-Inosose dehydratase (2INSD), EC 4.2.1.44
   2-Inosose → D-2,3-Diketo 4-deoxy-epi-inositol + H2O  (cytosol)
   Genes: g.2986.peg.3062

2. D-2,3-Diketo 4-deoxy-epi-inositol dehydratase (DKDID), EC 3.7.1
   D-2,3-Diketo 4-deoxy-epi-inositol + H2O → 2-deoxy-5-keto-D-gluconic acid + H+  (cytosol)
   Genes: g.2986.peg.3907

3. 5-deoxy-glucuronate isomerase (EC 5.3.1.-) (5DGCLURI), EC 5.3.1.30
   5-Deoxy glucuronic acid ⇌ 2-deoxy-5-keto-D-gluconic acid  (cytosol)
   Genes: g.2986.peg.3689

4. 2-Deoxy-5-Keto-D-gluconate kinase (D5KGK), EC 2.7.1.92
   ATP + 2-deoxy-5-keto-D-gluconic acid → ADP + 6-phosphonato-5-dehydro-2-deoxy-D-gluconate(3-) + H+  (cytosol)
   Genes: (g.2986.peg.3569) and (g.2986.peg.3689)

5. 2-Deoxy-5-keto-D-gluconate 6-phosphate aldolase (D5KGPA), EC 4.1.2.29
   6-phosphonato-5-dehydro-2-deoxy-D-gluconate(3-) → Dihydroxyacetone phosphate + 3-oxopropanoate  (cytosol)
   Genes: g.2986.peg.3138

6. D-2,3-Dikety 4-deoxy-epi-inisitol dehydratase (DKDID2), EC 3.7.1.22
   D-2,3-Diketo 4-deoxy-epi-inositol + H2O → 5-Deoxy glucuronic acid + H+  (cytosol)
   Genes: g.2986.peg.3907

7. Myo-Inositol 1-Phosphatase (MI1PP), EC 3.1.3.25
   H2O + 1D-myo-inositol 1-phosphate(2-) → myo-inositol + phosphate  (cytosol)
   Genes: g.2986.peg.360 or g.2986.peg.456

8. Myo-Inositol 3-Phosphatase (MI3PP), EC 3.1.3.25
   H2O + 1D-myo-inositol 3-phosphate(2-) → myo-inositol + phosphate  (cytosol)
   Genes: g.2986.peg.360 or g.2986.peg.456

9. Myo-Inositol 4-Phosphatase (MI4PP), EC 3.1.3.25
   H2O + 1D-myo-inositol 4-phosphate(2-) → myo-inositol + phosphate  (cytosol)
   Genes: g.2986.peg.456 or g.2986.peg.360